Lactobacillus plantarum strain Nizo2814 (Tjmoutinho/Lactobacillus): Drug metabolism - cytochrome P450
Organism: Lactiplantibacillus plantarum
3 reactions and 5 genes.
The model file names no subsystems; reactions are grouped by the subsystem or pathway that their identifiers have in BiGG, VMH, KEGG or MetaCyc, so a group may be only a fragment of its pathway.

1. 4-hydroxy-5-phenyltetrahydro-1,3-oxazin-2-one:NAD+ oxidoreductase (rxn11838_c), EC 1.1.1.1
   NAD + 4-Hydroxy-5-phenyltetrahydro-1,3-oxazin-2-one <=> NADH + H+ + 5-Phenyl-1,3-oxazinane-2,4-dione  (cytosol)
   Genes: 1590_._216_._peg_._1732 or 1590_._216_._peg_._2972 or 1590_._216_._peg_._3212 or 1590_._216_._peg_._364 or 1590_._216_._peg_._484

2. alcophosphamide:NAD+ oxidoreductase (rxn11809_c), EC 1.1.1.1
   NADH + H+ + Aldophosphamide <=> NAD + Alcophosphamide  (cytosol)
   Genes: 1590_._216_._peg_._1732 or 1590_._216_._peg_._2972 or 1590_._216_._peg_._3212 or 1590_._216_._peg_._364 or 1590_._216_._peg_._484

3. 2-phenyl-1,3-propanediol monocarbamate:NAD+ oxidoreductase (rxn11834_c), EC 1.1.1.1
   NAD + 2-Phenyl-1,3-propanediol monocarbamate <=> NADH + H+ + 3-Carbamoyl-2-phenylpropionaldehyde  (cytosol)
   Genes: 1590_._216_._peg_._1732 or 1590_._216_._peg_._2972 or 1590_._216_._peg_._3212 or 1590_._216_._peg_._364 or 1590_._216_._peg_._484